Transport, periplasmatic in Escherichia coli KTE205 (part 6 of 6)
Subsystem of AGORA2 Escherichia coli KTE205, a genome-scale metabolic model of Escherichia coli KTE205, version 2.01. It holds 1137 reactions.

958. beta-glucuronidase reaction product export SCH 57871, periplasmatic (SCH_57871tepp)
   SCH 57871 [cytosol] → SCH 57871 [periplasm]

959. SCH 57871 diffusion extracellular to periplasm (SCH_57871tex)
   SCH 57871 [extracellular space] ⇌ SCH 57871 [periplasm]

960. selenite diffusion extracellular to periplasm (SELNItex)
   selenite [extracellular space] ⇌ selenite [periplasm]

961. selenate diffusion extracellular to periplasm (SELtex)
   selenate [extracellular space] ⇌ selenate [periplasm]

962. D-serine diffusion extracellular to periplasm (SER_Dtex)
   D-serine [extracellular space] ⇌ D-serine [periplasm]

963. d_Serine transport via proton symport, periplasmatic (DSERt2rpp)
   H+ [periplasm] + D-serine [periplasm] ⇌ H+ [cytosol] + D-serine [cytosol]

964. L-serine diffusion extracellular to periplasm (SER_Ltex)
   L-serine [extracellular space] ⇌ L-serine [periplasm]

965. Major Facilitator (Mfs) Tcdb:2.A.18.8.1, periplasmatic (r2471pp)
   H+ [periplasm] + L-serine [periplasm] → H+ [cytosol] + L-serine [cytosol]

966. Major Facilitator (Mfs) Tcdb:2.A.1.44.1, periplasmatic (r2526pp)
   L-serine [periplasm] ⇌ L-serine [cytosol]

967. Nw 1689 Acyl Glucuronide diffusion extracellular to periplasm (SFND_1689_GLCtex)
   Nw 1689 Acyl Glucuronide [extracellular space] ⇌ Nw 1689 Acyl Glucuronide [periplasm]

968. Glucuronate transport in via proton symport Nw 1689 Acyl Glucuronide, periplasmatic (SFND_1689_GLCt2pp)
   H+ [periplasm] + Nw 1689 Acyl Glucuronide [periplasm] → H+ [cytosol] + Nw 1689 Acyl Glucuronide [cytosol]

969. beta-glucuronidase reaction product export Nw 1689 (N-Dealkylated Safinamide), periplasmatic (SFND_1689tepp)
   Nw 1689 (N-Dealkylated Safinamide) [cytosol] → Nw 1689 (N-Dealkylated Safinamide) [periplasm]

970. Nw 1689 (N-Dealkylated Safinamide) diffusion extracellular to periplasm (SFND_1689tex)
   Nw 1689 (N-Dealkylated Safinamide) [extracellular space] ⇌ Nw 1689 (N-Dealkylated Safinamide) [periplasm]

971. Sulfathiazole Glucuronide diffusion extracellular to periplasm (SFTZ_GLCtex)
   Sulfathiazole Glucuronide [extracellular space] ⇌ Sulfathiazole Glucuronide [periplasm]

972. Glucuronate transport in via proton symport Sulfathiazole Glucuronide, periplasmatic (SFTZ_GLCt2pp)
   H+ [periplasm] + Sulfathiazole Glucuronide [periplasm] → H+ [cytosol] + Sulfathiazole Glucuronide [cytosol]

973. beta-glucuronidase reaction product export Sulfathiazole, periplasmatic (SFTZtepp)
   Sulfathiazole [cytosol] → Sulfathiazole [periplasm]

974. Sulfathiazole diffusion extracellular to periplasm (SFTZtex)
   Sulfathiazole [extracellular space] ⇌ Sulfathiazole [periplasm]

975. Siroheme diffusion extracellular to periplasm (SHEMEtex)
   Siroheme [extracellular space] ⇌ Siroheme [periplasm]

976. Siroheme transport via ABC system, periplasmatic (SHEMEabcpp)
   ATP [cytosol] + H2O [cytosol] + Siroheme [periplasm] → ADP [cytosol] + H+ [cytosol] + phosphate [cytosol] + Siroheme [cytosol]

977. simvastatin-acyl-glucuronide diffusion extracellular to periplasm (SIMVGLUCtex)
   simvastatin-acyl-glucuronide [extracellular space] ⇌ simvastatin-acyl-glucuronide [periplasm]

978. Glucuronate transport in via proton symport simvastatin-acyl-glucuronide, periplasmatic (SIMVGLUCt2pp)
   H+ [periplasm] + simvastatin-acyl-glucuronide [periplasm] → H+ [cytosol] + simvastatin-acyl-glucuronide [cytosol]

979. 2-Sulfamoylacetylphenol Glucuronide diffusion extracellular to periplasm (SMAP_GLCtex)
   2-Sulfamoylacetylphenol Glucuronide [extracellular space] ⇌ 2-Sulfamoylacetylphenol Glucuronide [periplasm]

980. Glucuronate transport in via proton symport 2-Sulfamoylacetylphenol Glucuronide, periplasmatic (SMAP_GLCt2pp)
   H+ [periplasm] + 2-Sulfamoylacetylphenol Glucuronide [periplasm] → H+ [cytosol] + 2-Sulfamoylacetylphenol Glucuronide [cytosol]

981. beta-glucuronidase reaction product export 2-Sulfamoylacetylphenol, periplasmatic (SMAPtepp)
   2-Sulfamoylacetylphenol [cytosol] → 2-Sulfamoylacetylphenol [periplasm]

982. 2-Sulfamoylacetylphenol diffusion extracellular to periplasm (SMAPtex)
   2-Sulfamoylacetylphenol [extracellular space] ⇌ 2-Sulfamoylacetylphenol [periplasm]

983. beta-glucuronidase reaction product export simvastatin dihydroxy acid form, periplasmatic (SMVACIDtepp)
   simvastatin dihydroxy acid form [cytosol] → simvastatin dihydroxy acid form [periplasm]

984. simvastatin dihydroxy acid form diffusion extracellular to periplasm (SMVACIDtex)
   simvastatin dihydroxy acid form [extracellular space] ⇌ simvastatin dihydroxy acid form [periplasm]

985. SN38 glucuronide diffusion extracellular to periplasm (SN38Gtex)
   SN38 glucuronide [extracellular space] ⇌ SN38 glucuronide [periplasm]

986. Glucuronate transport in via proton symport SN38 glucuronide, periplasmatic (SN38Gt2pp)
   H+ [periplasm] + SN38 glucuronide [periplasm] → H+ [cytosol] + SN38 glucuronide [cytosol]

987. beta-glucuronidase reaction product export SN-38 (active metabolite of irinotecan), periplasmatic (SN38tepp)
   SN-38 [cytosol] → SN-38 [periplasm]

988. SN-38 diffusion extracellular to periplasm (SN38tex)
   SN-38 [extracellular space] ⇌ SN-38 [periplasm]

989. sulfate diffusion extracellular to periplasm (SO4tex)
   sulfate [extracellular space] ⇌ sulfate [periplasm]

990. sulfate transport in via proton symport, periplasmatic (SO4t2pp)
   H+ [periplasm] + sulfate [periplasm] ⇌ H+ [cytosol] + sulfate [cytosol]

991. sulfate transport via ABC system, periplasmatic (SULabcpp), EC 3.6.3.25
   ATP [cytosol] + H2O [cytosol] + sulfate [periplasm] → ADP [cytosol] + H+ [cytosol] + phosphate [cytosol] + sulfate [cytosol]

992. Spermidine diffusion extracellular to periplasm (SPMDtex)
   Spermidine [extracellular space] ⇌ Spermidine [periplasm]

993. spermidine transport via ABC system, periplasmatic (SPMDabcpp), EC 3.6.3.31
   ATP [cytosol] + H2O [cytosol] + Spermidine [periplasm] → ADP [cytosol] + H+ [cytosol] + phosphate [cytosol] + Spermidine [cytosol]

994. Sulfinpyrazone Glucuronide diffusion extracellular to periplasm (SPZ_GLCtex)
   Sulfinpyrazone Glucuronide [extracellular space] ⇌ Sulfinpyrazone Glucuronide [periplasm]

995. Glucuronate transport in via proton symport Sulfinpyrazone Glucuronide, periplasmatic (SPZ_GLCt2pp)
   H+ [periplasm] + Sulfinpyrazone Glucuronide [periplasm] → H+ [cytosol] + Sulfinpyrazone Glucuronide [cytosol]

996. Sulfinpyrazone Sulfone Glucuronide diffusion extracellular to periplasm (SPZ_SFN_GLCtex)
   Sulfinpyrazone Sulfone Glucuronide [extracellular space] ⇌ Sulfinpyrazone Sulfone Glucuronide [periplasm]

997. Glucuronate transport in via proton symport Sulfinpyrazone Sulfone Glucuronide, periplasmatic (SPZ_SFN_GLCt2pp)
   H+ [periplasm] + Sulfinpyrazone Sulfone Glucuronide [periplasm] → H+ [cytosol] + Sulfinpyrazone Sulfone Glucuronide [cytosol]

998. beta-glucuronidase reaction product export Sulfinpyrazone Sulfone, periplasmatic (SPZ_SFNtepp)
   Sulfinpyrazone Sulfone [cytosol] → Sulfinpyrazone Sulfone [periplasm]

999. Sulfinpyrazone Sulfone diffusion extracellular to periplasm (SPZ_SFNtex)
   Sulfinpyrazone Sulfone [extracellular space] ⇌ Sulfinpyrazone Sulfone [periplasm]

1000. beta-glucuronidase reaction product export Sulfinpyrazone, periplasmatic (SPZtepp)
   Sulfinpyrazone [cytosol] → Sulfinpyrazone [periplasm]

1001. Sulfinpyrazone diffusion extracellular to periplasm (SPZtex)
   Sulfinpyrazone [extracellular space] ⇌ Sulfinpyrazone [periplasm]

1002. Sitagliptin M3 (Ether Glucuronide Conjugate Of A Hydroxylated Derivative) diffusion extracellular to periplasm (STG_M3tex)
   Sitagliptin M3 (Ether Glucuronide Conjugate Of A Hydroxylated Derivative) [extracellular space] ⇌ Sitagliptin M3 (Ether Glucuronide Conjugate Of A Hydroxylated Derivative) [periplasm]

1003. Glucuronate transport in via proton symport Sitagliptin M3 (Ether Glucuronide Conjugate Of A Hydroxylated Derivative), periplasm... <Preview truncated at 128 characters> (STG_M3t2pp)
   H+ [periplasm] + Sitagliptin M3 (Ether Glucuronide Conjugate Of A Hydroxylated Derivative) [periplasm] → H+ [cytosol] + Sitagliptin M3 (Ether Glucuronide Conjugate Of A Hydroxylated Derivative) [cytosol]

1004. Sitagliptin M4 (N-Carbomyl Glucuronide Conjugate) diffusion extracellular to periplasm (STG_M4tex)
   Sitagliptin M4 (N-Carbomyl Glucuronide Conjugate) [extracellular space] ⇌ Sitagliptin M4 (N-Carbomyl Glucuronide Conjugate) [periplasm]

1005. Glucuronate transport in via proton symport Sitagliptin M4 (N-Carbomyl Glucuronide Conjugate), periplasmatic (STG_M4t2pp)
   H+ [periplasm] + Sitagliptin M4 (N-Carbomyl Glucuronide Conjugate) [periplasm] → H+ [cytosol] + Sitagliptin M4 (N-Carbomyl Glucuronide Conjugate) [cytosol]

1006. beta-glucuronidase reaction product export Sitagliptin, periplasmatic (STGtepp)
   Sitagliptin [cytosol] → Sitagliptin [periplasm]

1007. Sitagliptin diffusion extracellular to periplasm (STGtex)
   Sitagliptin [extracellular space] ⇌ Sitagliptin [periplasm]

1008. Sucrose diffusion extracellular to periplasm (SUCRtex)
   Sucrose [extracellular space] ⇌ Sucrose [periplasm]

1009. sucrose transport via PEP:Pyr PTS, periplasmatic (SUCptspp)
   Phosphoenolpyruvate [cytosol] + Sucrose [periplasm] → Pyruvate [cytosol] + Sucrose 6-phosphate [cytosol]

1010. sulfoacetate diffusion extracellular to periplasm (SULFACtex)
   sulfoacetate [extracellular space] ⇌ sulfoacetate [periplasm]

1011. sulfoacetate transport via ABC system, periplasmatic (SULFACabcpp)
   ATP [cytosol] + H2O [cytosol] + sulfoacetate [periplasm] → ADP [cytosol] + H+ [cytosol] + phosphate [cytosol] + sulfoacetate [cytosol]

1012. S-4-Hydroxywarfarin Glucuronate diffusion extracellular to periplasm (S_4OH_WARF_GLCtex)
   S-4-Hydroxywarfarin Glucuronate [extracellular space] ⇌ S-4-Hydroxywarfarin Glucuronate [periplasm]

1013. Glucuronate transport in via proton symport S-4-Hydroxywarfarin Glucuronate, periplasmatic (S_4OH_WARF_GLCt2pp)
   S-4-Hydroxywarfarin Glucuronate [periplasm] + H+ [periplasm] → S-4-Hydroxywarfarin Glucuronate [cytosol] + H+ [cytosol]

1014. beta-glucuronidase reaction product export S-4-Hydroxywarfarin, periplasmatic (S_4OH_WARFtepp)
   S-4-Hydroxywarfarin [cytosol] → S-4-Hydroxywarfarin [periplasm]

1015. S-4-Hydroxywarfarin diffusion extracellular to periplasm (S_4OH_WARFtex)
   S-4-Hydroxywarfarin [extracellular space] ⇌ S-4-Hydroxywarfarin [periplasm]

1016. S-6-Hydroxywarfarin Glucuronate diffusion extracellular to periplasm (S_6OH_WARF_GLCtex)
   S-6-Hydroxywarfarin Glucuronate [extracellular space] ⇌ S-6-Hydroxywarfarin Glucuronate [periplasm]

1017. Glucuronate transport in via proton symport S-6-Hydroxywarfarin Glucuronate, periplasmatic (S_6OH_WARF_GLCt2pp)
   S-6-Hydroxywarfarin Glucuronate [periplasm] + H+ [periplasm] → S-6-Hydroxywarfarin Glucuronate [cytosol] + H+ [cytosol]

1018. beta-glucuronidase reaction product export S-6-Hydroxywarfarin, periplasmatic (S_6OH_WARFtepp)
   S-6-Hydroxywarfarin [cytosol] → S-6-Hydroxywarfarin [periplasm]

1019. S-6-Hydroxywarfarin diffusion extracellular to periplasm (S_6OH_WARFtex)
   S-6-Hydroxywarfarin [extracellular space] ⇌ S-6-Hydroxywarfarin [periplasm]

1020. D-Tagaturonate diffusion extracellular to periplasm (TAGURtex)
   D-Tagaturonate [extracellular space] ⇌ D-Tagaturonate [periplasm]

1021. D-Tagaturonate transport via ABC system, periplasmatic (TAGURabcpp)
   ATP [cytosol] + H2O [cytosol] + D-Tagaturonate [periplasm] → ADP [cytosol] + H+ [cytosol] + phosphate [cytosol] + D-Tagaturonate [cytosol]

1022. N-(2-Methyl-3-Chlorophenyl)-Anthranilic Acid diffusion extracellular to periplasm (TATtex)
   N-(2-Methyl-3-Chlorophenyl)-Anthranilic Acid [extracellular space] ⇌ N-(2-Methyl-3-Chlorophenyl)-Anthranilic Acid [periplasm]

1023. Glucuronate transport in via proton symport N-(2-Methyl-3-Chlorophenyl)-Anthranilic Acid, periplasmatic (TATt2pp)
   H+ [periplasm] + N-(2-Methyl-3-Chlorophenyl)-Anthranilic Acid [periplasm] → H+ [cytosol] + N-(2-Methyl-3-Chlorophenyl)-Anthranilic Acid [cytosol]

1024. Taurine diffusion extracellular to periplasm (TAURtex)
   Taurine [extracellular space] ⇌ Taurine [periplasm]

1025. taurine transport via ABC system, periplasmatic (TAURabcpp), EC 3.6.3.36
   ATP [cytosol] + H2O [cytosol] + Taurine [periplasm] → ADP [cytosol] + H+ [cytosol] + phosphate [cytosol] + Taurine [cytosol]

1026. Taurocholate diffusion extracellular to periplasm (TCHOLAtex)
   taurocholate [extracellular space] ⇌ taurocholate [periplasm]

1027. taurochenodeoxycholate diffusion extracellular to periplasm (TDCHOLAtex)
   taurochenodeoxycholate [extracellular space] ⇌ taurochenodeoxycholate [periplasm]

1028. Taurodeoxycholic acid diffusion extracellular to periplasm (TDECHOLAtex)
   Taurodeoxycholic acid [extracellular space] ⇌ Taurodeoxycholic acid [periplasm]

1029. Troglitazone Glucuronide diffusion extracellular to periplasm (TGZ_GLCtex)
   Troglitazone Glucuronide [extracellular space] ⇌ Troglitazone Glucuronide [periplasm]

1030. Glucuronate transport in via proton symport Troglitazone Glucuronide, periplasmatic (TGZ_GLCt2pp)
   H+ [periplasm] + Troglitazone Glucuronide [periplasm] → H+ [cytosol] + Troglitazone Glucuronide [cytosol]

1031. beta-glucuronidase reaction product export Troglitazone, periplasmatic (TGZtepp)
   Troglitazone [cytosol] → Troglitazone [periplasm]

1032. Troglitazone diffusion extracellular to periplasm (TGZtex)
   Troglitazone [extracellular space] ⇌ Troglitazone [periplasm]

1033. Tetrahydrofolate secretion, periplasmatic (THFtepp)
   5,6,7,8-Tetrahydrofolate [cytosol] → 5,6,7,8-Tetrahydrofolate [periplasm]

1034. 5,6,7,8-Tetrahydrofolate diffusion extracellular to periplasm (THFtex)
   5,6,7,8-Tetrahydrofolate [extracellular space] ⇌ 5,6,7,8-Tetrahydrofolate [periplasm]

1035. Thiamin diffusion extracellular to periplasm (THMtex)
   Thiamin [extracellular space] ⇌ Thiamin [periplasm]

1036. thiamine transport via ABC system, periplasmatic (THMabcpp)
   ATP [cytosol] + H2O [cytosol] + Thiamin [periplasm] → ADP [cytosol] + H+ [cytosol] + phosphate [cytosol] + Thiamin [cytosol]

1037. Thiamine Transport in via Proton Antiport, periplasmatic (THMt3pp)
   H+ [cytosol] + Thiamin [periplasm] ⇌ H+ [periplasm] + Thiamin [cytosol]

1038. L-threonine diffusion extracellular to periplasm (THR_Ltex)
   L-threonine [extracellular space] ⇌ L-threonine [periplasm]

1039. L-threonine reversible transport via proton symport, periplasmatic (THRt2rpp)
   H+ [periplasm] + L-threonine [periplasm] ⇌ H+ [cytosol] + L-threonine [cytosol]

1040. beta-glucuronidase reaction product export thiomethyl-sulphoxide-conjugate-acetaminophen, periplasmatic (THSACMPtepp)
   thiomethyl-sulphoxide-conjugate-acetaminophen [cytosol] → thiomethyl-sulphoxide-conjugate-acetaminophen [periplasm]

1041. thiomethyl-sulphoxide-conjugate-acetaminophen diffusion extracellular to periplasm (THSACMPtex)
   thiomethyl-sulphoxide-conjugate-acetaminophen [extracellular space] ⇌ thiomethyl-sulphoxide-conjugate-acetaminophen [periplasm]

1042. Thymidine diffusion extracellular to periplasm (THYMDtex)
   Thymidine [extracellular space] ⇌ Thymidine [periplasm]

1043. Thymidine Transport in via Proton Symport Reversible, periplasmatic (THMDt2rpp)
   H+ [periplasm] + Thymidine [periplasm] ⇌ H+ [cytosol] + Thymidine [cytosol]

1044. beta-glucuronidase reaction product export Tolfenamic Acid 1A, periplasmatic (TLF_A_1Atepp)
   Tolfenamic Acid 1A [cytosol] → Tolfenamic Acid 1A [periplasm]

1045. Tolfenamic Acid 1A diffusion extracellular to periplasm (TLF_A_1Atex)
   Tolfenamic Acid 1A [extracellular space] ⇌ Tolfenamic Acid 1A [periplasm]

1046. beta-glucuronidase reaction product export Tolfenamic Acid 1B, periplasmatic (TLF_A_1Btepp)
   Tolfenamic Acid 1B [cytosol] → Tolfenamic Acid 1B [periplasm]

1047. Tolfenamic Acid 1B diffusion extracellular to periplasm (TLF_A_1Btex)
   Tolfenamic Acid 1B [extracellular space] ⇌ Tolfenamic Acid 1B [periplasm]

1048. beta-glucuronidase reaction product export Tolfenamic Acid 1X, periplasmatic (TLF_A_1Xtepp)
   Tolfenamic Acid 1X [cytosol] → Tolfenamic Acid 1X [periplasm]

1049. Tolfenamic Acid 1X diffusion extracellular to periplasm (TLF_A_1Xtex)
   Tolfenamic Acid 1X [extracellular space] ⇌ Tolfenamic Acid 1X [periplasm]

1050. beta-glucuronidase reaction product export Tolfenamic Acid 2A, periplasmatic (TLF_A_2Atepp)
   Tolfenamic Acid 2A [cytosol] → Tolfenamic Acid 2A [periplasm]

1051. Tolfenamic Acid 2A diffusion extracellular to periplasm (TLF_A_2Atex)
   Tolfenamic Acid 2A [extracellular space] ⇌ Tolfenamic Acid 2A [periplasm]

1052. beta-glucuronidase reaction product export Tolfenamic Acid 2, periplasmatic (TLF_A_2tepp)
   Tolfenamic Acid 2 [cytosol] → Tolfenamic Acid 2 [periplasm]

1053. Tolfenamic Acid 2 diffusion extracellular to periplasm (TLF_A_2tex)
   Tolfenamic Acid 2 [extracellular space] ⇌ Tolfenamic Acid 2 [periplasm]

1054. beta-glucuronidase reaction product export Tolfenamic Acid 3, periplasmatic (TLF_A_3tepp)
   Tolfenamic Acid 3 [cytosol] → Tolfenamic Acid 3 [periplasm]

1055. Tolfenamic Acid 3 diffusion extracellular to periplasm (TLF_A_3tex)
   Tolfenamic Acid 3 [extracellular space] ⇌ Tolfenamic Acid 3 [periplasm]

1056. beta-glucuronidase reaction product export Tolfenamic Acid 4, periplasmatic (TLF_A_4tepp)
   Tolfenamic Acid 4 [cytosol] → Tolfenamic Acid 4 [periplasm]

1057. Tolfenamic Acid 4 diffusion extracellular to periplasm (TLF_A_4tex)
   Tolfenamic Acid 4 [extracellular space] ⇌ Tolfenamic Acid 4 [periplasm]

1058. N-(2-Hydroxymethyl-3-Chlorophenyl)-Anthranilic Acid  diffusion extracellular to periplasm (TLF_A_M1tex)
   N-(2-Hydroxymethyl-3-Chlorophenyl)-Anthranilic Acid [extracellular space] ⇌ N-(2-Hydroxymethyl-3-Chlorophenyl)-Anthranilic Acid [periplasm]

1059. Glucuronate transport in via proton symport N-(2-Hydroxymethyl-3-Chlorophenyl)-Anthranilic Acid, periplasmatic (TLF_A_M1t2pp)
   H+ [periplasm] + N-(2-Hydroxymethyl-3-Chlorophenyl)-Anthranilic Acid [periplasm] → H+ [cytosol] + N-(2-Hydroxymethyl-3-Chlorophenyl)-Anthranilic Acid [cytosol]

1060. N-(2-Hydroxymethyl-3-Chloro-4-Hydroxyphenyl)-Anthranilic Acid  diffusion extracellular to periplasm (TLF_A_M2tex)
   N-(2-Hydroxymethyl-3-Chloro-4-Hydroxyphenyl)-Anthranilic Acid [extracellular space] ⇌ N-(2-Hydroxymethyl-3-Chloro-4-Hydroxyphenyl)-Anthranilic Acid [periplasm]

1061. Glucuronate transport in via proton symport N-(2-Hydroxymethyl-3-Chloro-4-Hydroxyphenyl)-Anthranilic Acid, periplasmatic (TLF_A_M2t2pp)
   H+ [periplasm] + N-(2-Hydroxymethyl-3-Chloro-4-Hydroxyphenyl)-Anthranilic Acid [periplasm] → H+ [cytosol] + N-(2-Hydroxymethyl-3-Chloro-4-Hydroxyphenyl)-Anthranilic Acid [cytosol]

1062. N-(2-Formyl-3-Chlorophenyl) Anthranilic Acid  diffusion extracellular to periplasm (TLF_A_M3tex)
   N-(2-Formyl-3-Chlorophenyl) Anthranilic Acid [extracellular space] ⇌ N-(2-Formyl-3-Chlorophenyl) Anthranilic Acid [periplasm]

1063. Glucuronate transport in via proton symport N-(2-Formyl-3-Chlorophenyl) Anthranilic Acid, periplasmatic (TLF_A_M3t2pp)
   H+ [periplasm] + N-(2-Formyl-3-Chlorophenyl) Anthranilic Acid [periplasm] → H+ [cytosol] + N-(2-Formyl-3-Chlorophenyl) Anthranilic Acid [cytosol]

1064. Tolfenamic Acid M4A diffusion extracellular to periplasm (TLF_A_M4Atex)
   Tolfenamic Acid M4A [extracellular space] ⇌ Tolfenamic Acid M4A [periplasm]

1065. Glucuronate transport in via proton symport Tolfenamic Acid M4A, periplasmatic (TLF_A_M4At2pp)
   H+ [periplasm] + Tolfenamic Acid M4A [periplasm] → H+ [cytosol] + Tolfenamic Acid M4A [cytosol]

1066. N-(2-Methyl-3- Chloro-4-Hydroxyphenyl)-Anthranilic Acid  diffusion extracellular to periplasm (TLF_A_M4tex)
   N-(2-Methyl-3- Chloro-4-Hydroxyphenyl)-Anthranilic Acid [extracellular space] ⇌ N-(2-Methyl-3- Chloro-4-Hydroxyphenyl)-Anthranilic Acid [periplasm]

1067. Glucuronate transport in via proton symport N-(2-Methyl-3- Chloro-4-Hydroxyphenyl)-Anthranilic Acid, periplasmatic (TLF_A_M4t2pp)
   H+ [periplasm] + N-(2-Methyl-3- Chloro-4-Hydroxyphenyl)-Anthranilic Acid [periplasm] → H+ [cytosol] + N-(2-Methyl-3- Chloro-4-Hydroxyphenyl)-Anthranilic Acid [cytosol]

1068. Tolfenamic Acid M5A diffusion extracellular to periplasm (TLF_A_M5Atex)
   Tolfenamic Acid M5A [extracellular space] ⇌ Tolfenamic Acid M5A [periplasm]

1069. Glucuronate transport in via proton symport Tolfenamic Acid M5A, periplasmatic (TLF_A_M5At2pp)
   H+ [periplasm] + Tolfenamic Acid M5A [periplasm] → H+ [cytosol] + Tolfenamic Acid M5A [cytosol]

1070. Tolfenamic Acid M5B diffusion extracellular to periplasm (TLF_A_M5Btex)
   Tolfenamic Acid M5B [extracellular space] ⇌ Tolfenamic Acid M5B [periplasm]

1071. Glucuronate transport in via proton symport Tolfenamic Acid M5B, periplasmatic (TLF_A_M5Bt2pp)
   H+ [periplasm] + Tolfenamic Acid M5B [periplasm] → H+ [cytosol] + Tolfenamic Acid M5B [cytosol]

1072. N-(2-Methyl-3-Chloro-5-Hydroxyphenyl)-Anthranilic Acid  diffusion extracellular to periplasm (TLF_A_M5tex)
   N-(2-Methyl-3-Chloro-5-Hydroxyphenyl)-Anthranilic Acid [extracellular space] ⇌ N-(2-Methyl-3-Chloro-5-Hydroxyphenyl)-Anthranilic Acid [periplasm]

1073. Glucuronate transport in via proton symport N-(2-Methyl-3-Chloro-5-Hydroxyphenyl)-Anthranilic Acid, periplasmatic (TLF_A_M5t2pp)
   H+ [periplasm] + N-(2-Methyl-3-Chloro-5-Hydroxyphenyl)-Anthranilic Acid [periplasm] → H+ [cytosol] + N-(2-Methyl-3-Chloro-5-Hydroxyphenyl)-Anthranilic Acid [cytosol]

1074. beta-glucuronidase reaction product export N-(2-Methyl-3-Chloro-5-Hydroxyphenyl)-Anthranilic Acid, periplasmatic (TLF_A_M5tepp)
   N-(2-Methyl-3-Chloro-5-Hydroxyphenyl)-Anthranilic Acid [cytosol] → N-(2-Methyl-3-Chloro-5-Hydroxyphenyl)-Anthranilic Acid [periplasm]

1075. N-(2-Carboxy-3-Chlorophenyl)-Anthranilic Acid  diffusion extracellular to periplasm (TLF_A_M6tex)
   N-(2-Carboxy-3-Chlorophenyl)-Anthranilic Acid [extracellular space] ⇌ N-(2-Carboxy-3-Chlorophenyl)-Anthranilic Acid [periplasm]

1076. Glucuronate transport in via proton symport N-(2-Carboxy-3-Chlorophenyl)-Anthranilic Acid, periplasmatic (TLF_A_M6t2pp)
   H+ [periplasm] + N-(2-Carboxy-3-Chlorophenyl)-Anthranilic Acid [periplasm] → H+ [cytosol] + N-(2-Carboxy-3-Chlorophenyl)-Anthranilic Acid [cytosol]

1077. N-(2-Methyl-3-Chloro-4-Metoxyphenyl)-Anthranilic Acid  diffusion extracellular to periplasm (TLF_A_M9tex)
   N-(2-Methyl-3-Chloro-4-Metoxyphenyl)-Anthranilic Acid [extracellular space] ⇌ N-(2-Methyl-3-Chloro-4-Metoxyphenyl)-Anthranilic Acid [periplasm]

1078. Glucuronate transport in via proton symport N-(2-Methyl-3-Chloro-4-Metoxyphenyl)-Anthranilic Acid, periplasmatic (TLF_A_M9t2pp)
   H+ [periplasm] + N-(2-Methyl-3-Chloro-4-Metoxyphenyl)-Anthranilic Acid [periplasm] → H+ [cytosol] + N-(2-Methyl-3-Chloro-4-Metoxyphenyl)-Anthranilic Acid [cytosol]

1079. beta-glucuronidase reaction product export Tolfenamic Acid, periplasmatic (TLF_Atepp)
   Tolfenamic Acid [cytosol] → Tolfenamic Acid [periplasm]

1080. Tolfenamic Acid diffusion extracellular to periplasm (TLF_Atex)
   Tolfenamic Acid [extracellular space] ⇌ Tolfenamic Acid [periplasm]

1081. Telmisartan Glucuronide diffusion extracellular to periplasm (TLMS_GLCtex)
   Telmisartan Glucuronide [extracellular space] ⇌ Telmisartan Glucuronide [periplasm]

1082. Glucuronate transport in via proton symport Telmisartan Glucuronide, periplasmatic (TLMS_GLCt2pp)
   H+ [periplasm] + Telmisartan Glucuronide [periplasm] → H+ [cytosol] + Telmisartan Glucuronide [cytosol]

1083. beta-glucuronidase reaction product export Telmisartan, periplasmatic (TLMStepp)
   Telmisartan [cytosol] → Telmisartan [periplasm]

1084. Telmisartan diffusion extracellular to periplasm (TLMStex)
   Telmisartan [extracellular space] ⇌ Telmisartan [periplasm]

1085. beta-glucuronidase reaction product export thiomethyl-conjugate-acetaminophen, periplasmatic (TMACMPtepp)
   thiomethyl-conjugate-acetaminophen [cytosol] → thiomethyl-conjugate-acetaminophen [periplasm]

1086. thiomethyl-conjugate-acetaminophen diffusion extracellular to periplasm (TMACMPtex)
   thiomethyl-conjugate-acetaminophen [extracellular space] ⇌ thiomethyl-conjugate-acetaminophen [periplasm]

1087. Trimethylamine N-oxide diffusion extracellular to periplasm (TMAOtex)
   Trimethylamine N-oxide [extracellular space] ⇌ Trimethylamine N-oxide [periplasm]

1088. trimethylamine diffusion extracellular to periplasm (TMAtex)
   trimethylamine [extracellular space] ⇌ trimethylamine [periplasm]

1089. Tolcapone N-Acetyl Amino Glucuronide diffusion extracellular to periplasm (TOLCP_AC_GLCtex)
   Tolcapone N-Acetyl Amino Glucuronide [extracellular space] ⇌ Tolcapone N-Acetyl Amino Glucuronide [periplasm]

1090. Glucuronate transport in via proton symport Tolcapone N-Acetyl Amino Glucuronide, periplasmatic (TOLCP_AC_GLCt2pp)
   H+ [periplasm] + Tolcapone N-Acetyl Amino Glucuronide [periplasm] → H+ [cytosol] + Tolcapone N-Acetyl Amino Glucuronide [cytosol]

1091. beta-glucuronidase reaction product export Tolcapone N-Acetyl Amino Metabolite, periplasmatic (TOLCP_ACtepp)
   Tolcapone N-Acetyl Amino Metabolite [cytosol] → Tolcapone N-Acetyl Amino Metabolite [periplasm]

1092. Tolcapone N-Acetyl Amino Metabolite diffusion extracellular to periplasm (TOLCP_ACtex)
   Tolcapone N-Acetyl Amino Metabolite [extracellular space] ⇌ Tolcapone N-Acetyl Amino Metabolite [periplasm]

1093. Tolcapone Amine Glucuronide diffusion extracellular to periplasm (TOLCP_AM_GLCtex)
   Tolcapone Amine Glucuronide [extracellular space] ⇌ Tolcapone Amine Glucuronide [periplasm]

1094. Glucuronate transport in via proton symport Tolcapone Amine Glucuronide, periplasmatic (TOLCP_AM_GLCt2pp)
   H+ [periplasm] + Tolcapone Amine Glucuronide [periplasm] → H+ [cytosol] + Tolcapone Amine Glucuronide [cytosol]

1095. beta-glucuronidase reaction product export Tolcapone Amine Derivative, periplasmatic (TOLCP_AMtepp)
   Tolcapone Amine Derivative [cytosol] → Tolcapone Amine Derivative [periplasm]

1096. Tolcapone Amine Derivative diffusion extracellular to periplasm (TOLCP_AMtex)
   Tolcapone Amine Derivative [extracellular space] ⇌ Tolcapone Amine Derivative [periplasm]

1097. Tolcapone 3-Beta-D-Glucuronide diffusion extracellular to periplasm (TOLCP_GLCtex)
   Tolcapone 3-Beta-D-Glucuronide [extracellular space] ⇌ Tolcapone 3-Beta-D-Glucuronide [periplasm]

1098. Glucuronate transport in via proton symport Tolcapone 3-Beta-D-Glucuronide, periplasmatic (TOLCP_GLCt2pp)
   H+ [periplasm] + Tolcapone 3-Beta-D-Glucuronide [periplasm] → H+ [cytosol] + Tolcapone 3-Beta-D-Glucuronide [cytosol]

1099. beta-glucuronidase reaction product export Tolcapone?Ñ?è, periplasmatic (TOLCPtepp)
   Tolcapone [cytosol] → Tolcapone [periplasm]

1100. Tolcapone?Ñ?è diffusion extracellular to periplasm (TOLCPtex)
   Tolcapone [extracellular space] ⇌ Tolcapone [periplasm]

1101. beta-glucuronidase reaction product export Tempol Hydroxylamine, periplasmatic (TPNOHtepp)
   Tempol Hydroxylamine [cytosol] → Tempol Hydroxylamine [periplasm]

1102. Tempol Hydroxylamine diffusion extracellular to periplasm (TPNOHtex)
   Tempol Hydroxylamine [extracellular space] ⇌ Tempol Hydroxylamine [periplasm]

1103. Tempol 1-O-Glucuronide And 4-O-Glucoside diffusion extracellular to periplasm (TPNO_1GLC_4Gtex)
   Tempol 1-O-Glucuronide And 4-O-Glucoside [extracellular space] ⇌ Tempol 1-O-Glucuronide And 4-O-Glucoside [periplasm]

1104. Glucuronate transport in via proton symport Tempol 1-O-Glucuronide And 4-O-Glucoside, periplasmatic (TPNO_1GLC_4Gt2pp)
   H+ [periplasm] + Tempol 1-O-Glucuronide And 4-O-Glucoside [periplasm] → H+ [cytosol] + Tempol 1-O-Glucuronide And 4-O-Glucoside [cytosol]

1105. Tempol 4-O-Glucuronide diffusion extracellular to periplasm (TPNO_4GLCtex)
   Tempol 4-O-Glucuronide [extracellular space] ⇌ Tempol 4-O-Glucuronide [periplasm]

1106. Glucuronate transport in via proton symport Tempol 4-O-Glucuronide, periplasmatic (TPNO_4GLCt2pp)
   H+ [periplasm] + Tempol 4-O-Glucuronide [periplasm] → H+ [cytosol] + Tempol 4-O-Glucuronide [cytosol]

1107. beta-glucuronidase reaction product export Tempol 4-O-Glucoside, periplasmatic (TPNO_4Gtepp)
   Tempol 4-O-Glucoside [cytosol] → Tempol 4-O-Glucoside [periplasm]

1108. Tempol 4-O-Glucoside diffusion extracellular to periplasm (TPNO_4Gtex)
   Tempol 4-O-Glucoside [extracellular space] ⇌ Tempol 4-O-Glucoside [periplasm]

1109. Trehalose diffusion extracellular to periplasm (TREtex)
   Trehalose [extracellular space] ⇌ Trehalose [periplasm]

1110. trehalose transport via PEP:Pyr PTS, periplasmatic (TREptspp), EC 2.7.1.69
   Phosphoenolpyruvate [cytosol] + Trehalose [periplasm] → Pyruvate [cytosol] + alpha,alpha-Trehalose 6-phosphate [cytosol]

1111. L-tryptophan diffusion extracellular to periplasm (TRP_Ltex)
   L-tryptophan [extracellular space] ⇌ L-tryptophan [periplasm]

1112. L-tryptophan reversible transport via proton symport, periplasmatic (TRPt2rpp)
   H+ [periplasm] + L-tryptophan [periplasm] ⇌ H+ [cytosol] + L-tryptophan [cytosol]

1113. thiomethyl-sulphoxide-acetaminophen-glucuronide diffusion extracellular to periplasm (TSACMGLUCtex)
   thiomethyl-sulphoxide-acetaminophen-glucuronide [extracellular space] ⇌ thiomethyl-sulphoxide-acetaminophen-glucuronide [periplasm]

1114. Glucuronate transport in via proton symport thiomethyl-sulphoxide-acetaminophen-glucuronide, periplasmatic (TSACMGLUCt2pp)
   H+ [periplasm] + thiomethyl-sulphoxide-acetaminophen-glucuronide [periplasm] → H+ [cytosol] + thiomethyl-sulphoxide-acetaminophen-glucuronide [cytosol]

1115. thiosulfate(2-) diffusion extracellular to periplasm (TSULtex)
   thiosulfate(2-) [extracellular space] ⇌ thiosulfate(2-) [periplasm]

1116. thiosulfate transport via ABC system, periplasmatic (TSULabcpp), EC 3.6.3.25
   ATP [cytosol] + H2O [cytosol] + thiosulfate(2-) [periplasm] → ADP [cytosol] + H+ [cytosol] + phosphate [cytosol] + thiosulfate(2-) [cytosol]

1117. tetradecanoate (n-C14:0) diffusion extracellular to periplasm (TTDCAtex)
   tetradecanoate (n-C14:0) [extracellular space] ⇌ tetradecanoate (n-C14:0) [periplasm]

1118. Tetradecanoate transport via proton symport, periplasmatic (TTDCAt2pp)
   H+ [periplasm] + tetradecanoate (n-C14:0) [periplasm] → H+ [cytosol] + tetradecanoate (n-C14:0) [cytosol]

1119. L-tyrosine diffusion extracellular to periplasm (TYR_Ltex)
   L-tyrosine [extracellular space] ⇌ L-tyrosine [periplasm]

1120. L-tyrosine reversible transport via proton symport, periplasmatic (TYRt2rpp)
   H+ [periplasm] + L-tyrosine [periplasm] ⇌ H+ [cytosol] + L-tyrosine [cytosol]

1121. uracil diffusion extracellular to periplasm (URAtex)
   uracil [extracellular space] ⇌ uracil [periplasm]

1122. uracil transport in via proton symport, periplasmatic (URAt2pp)
   H+ [periplasm] + uracil [periplasm] → H+ [cytosol] + uracil [cytosol]

1123. Uridine diffusion extracellular to periplasm (URItex)
   Uridine [extracellular space] ⇌ Uridine [periplasm]

1124. Uridine Transport in via Proton Symport Reversible, periplasmatic (URIt2rpp)
   H+ [periplasm] + Uridine [periplasm] ⇌ H+ [cytosol] + Uridine [cytosol]

1125. L-valine diffusion extracellular to periplasm (VAL_Ltex)
   L-valine [extracellular space] ⇌ L-valine [periplasm]

1126. L-valine transport via ABC system, periplasmatic (VALabcpp)
   ATP [cytosol] + H2O [cytosol] + L-valine [periplasm] → ADP [cytosol] + H+ [cytosol] + phosphate [cytosol] + L-valine [cytosol]

1127. L-valine reversible transport via proton symport, periplasmatic (VALt2rpp)
   H+ [periplasm] + L-valine [periplasm] ⇌ H+ [cytosol] + L-valine [cytosol]

1128. L-Valine Transport in via Sodium Symport, periplasmatic (VALt4pp)
   Sodium [periplasm] + L-valine [periplasm] → Sodium [cytosol] + L-valine [cytosol]

1129. Xanthine diffusion extracellular to periplasm (XANtex)
   Xanthine [extracellular space] ⇌ Xanthine [periplasm]

1130. xanthine transport in via proton symport, periplasmatic (XANt2pp)
   H+ [periplasm] + Xanthine [periplasm] → H+ [cytosol] + Xanthine [cytosol]

1131. xanthosine diffusion extracellular to periplasm (XTSNtex)
   xanthosine [extracellular space] ⇌ xanthosine [periplasm]

1132. Xanthosine transport via proton symport (periplasm), periplasmatic (XTSNt2rpp)
   H+ [periplasm] + xanthosine [periplasm] ⇌ H+ [cytosol] + xanthosine [cytosol]

1133. aldehydo-D-xylose diffusion extracellular to periplasm (XYL_Dtex)
   aldehydo-D-xylose [extracellular space] ⇌ aldehydo-D-xylose [periplasm]

1134. D-xylose transport via ABC system, periplasmatic (XYLabcpp)
   ATP [cytosol] + H2O [cytosol] + aldehydo-D-xylose [periplasm] → ADP [cytosol] + H+ [cytosol] + phosphate [cytosol] + aldehydo-D-xylose [cytosol]

1135. D-Xylose Reversible Transport, periplasmatic (XYLtpp)
   aldehydo-D-xylose [periplasm] ⇌ aldehydo-D-xylose [cytosol]

1136. Zinc diffusion extracellular to periplasm (ZN2tex)
   Zinc [extracellular space] ⇌ Zinc [periplasm]

1137. zinc transport via ABC system, periplasmatic (ZNabcpp), EC 3.6.3.5
   ATP [cytosol] + H2O [cytosol] + Zinc [periplasm] → ADP [cytosol] + H+ [cytosol] + phosphate [cytosol] + Zinc [cytosol]